SRR22360839_bin.14 (ParkinsonLab/Chicken_microbiome): poly(ribitol phosphate) wall teichoic acid biosynthesis II (S. aureus)
Organism: an organism or community that the file does not name
3 reactions and 1 gene.

1. UDP-N-acetyl-D-glucosamine 2-epimerase, EC 5.1.3.14
   H2O + UDP-N-acetylglucosamine -> UDP + N-Acetyl-D-mannosamine  (cytosol)
   Genes: k141_79597_1702_560

2. UDP-N-acetyl-D-glucosamine 2-epimerase, EC 5.1.3.14
   UDP-N-acetylglucosamine <-> UDP-N-acetyl-D-mannosamine  (cytosol)
   Genes: k141_79597_1702_560

3. N-acetyl-D-mannosamine N-acetylmannosaminohydrolase, EC 5.1.3.14
   H2O + UDP-N-acetyl-D-mannosamine -> UDP + N-Acetyl-D-mannosamine  (cytosol)
   Genes: k141_79597_1702_560